Valine, leucine, and isoleucine metabolism in Staphylococcus aureus ST228 15532
Subsystem of AGORA2 Staphylococcus aureus ST228 15532, a genome-scale metabolic model of Staphylococcus aureus ST228 15532, version 2.01. It holds 33 reactions and 26 genes.

reaction | equation | compartment | EC | gene rule | PMID
(S)-2-methylbutanoyl-CoA:enzyme N6-(dihydrolipoyl)lysine S-(2-methylbutanoyl)transferase | 2-methylbutanoyl-CoA(4-) + dihydrolipoamide <=> S-(2-Methylbutanoyl)-dihydrolipoamide + CoA | cytosol | 2.3.1.168 | Staphylococcus_aureus_ST228_15532__.RAST.CDS.1393 | -
3-methylbutanoyl-CoA:enzyme N6-(dihydrolipoyl)lysine | dihydrolipoamide + Isovaleryl-CoA <=> S-(2-Methylbutanoyl)-dihydrolipoamide + CoA | cytosol | 2.3.1.168 | Staphylococcus_aureus_ST228_15532__.RAST.CDS.1393 | -
LPAMMBT2 | 2-Methyl-1-hydroxybutyl-TPP + lipoamide <=> S-(2-Methylbutanoyl)-dihydrolipoamide + Thiamine diphosphate | cytosol | 1.2.4.4 | Staphylococcus_aureus_ST228_15532__.RAST.CDS.1395 and Staphylococcus_aureus_ST228_15532__.RAST.CDS.1394 | -
Branched-chain alpha-keto acid dehydrogenase, E1 component, beta subunit (EC 1.2.4.4) | 3-methyl-2-oxobutanoate + H+ + Thiamine diphosphate => 2-Methyl-1-hydroxypropyl-TPP + CO2 | cytosol | 1.2.4.4 | Staphylococcus_aureus_ST228_15532__.RAST.CDS.1394 and Staphylococcus_aureus_ST228_15532__.RAST.CDS.1395 | -
LPAMMPT | 2-Methyl-1-hydroxypropyl-TPP + lipoamide <=> S-(2-Methylpropanoyl)-dihydrolipoamide + Thiamine diphosphate | cytosol | 1.2.4.4 | Staphylococcus_aureus_ST228_15532__.RAST.CDS.1394 and Staphylococcus_aureus_ST228_15532__.RAST.CDS.1395 | -
2-methylpropanoyl-coa[c]:enzyme N6-(dihydrolipoyl)lysine | dihydrolipoamide + isobutyryl-CoA(4-) <=> S-(2-Methylpropanoyl)-dihydrolipoamide + CoA | cytosol | 2.3.1.168 | Staphylococcus_aureus_ST228_15532__.RAST.CDS.1393 | -
3 methyl 2 oxopentanoate decarboxylase | 3-methyl-2-oxopentanoate + H+ + Thiamine diphosphate => 2-Methyl-1-hydroxybutyl-TPP + CO2 | cytosol | 1.2.4.4 | Staphylococcus_aureus_ST228_15532__.RAST.CDS.1394 and Staphylococcus_aureus_ST228_15532__.RAST.CDS.1395 | -
4-methyl-2-oxopentanoate decarboxylase | 4-methyl-2-oxopentanoate + H+ + Thiamine diphosphate => 3-Methyl-1-hydroxybutyl-TPP + CO2 | cytosol | 1.2.4.4 | Staphylococcus_aureus_ST228_15532__.RAST.CDS.1395 and Staphylococcus_aureus_ST228_15532__.RAST.CDS.1394 | -
LPAMMBT | 3-Methyl-1-hydroxybutyl-TPP + lipoamide <=> S-(3-Methylbutanoyl)-dihydrolipoamide + Thiamine diphosphate | cytosol | 1.2.4.4 | Staphylococcus_aureus_ST228_15532__.RAST.CDS.1395 and Staphylococcus_aureus_ST228_15532__.RAST.CDS.1394 | -
(S)-2-Aceto-2-hydroxybutanoate pyruvate-lyase (carboxylating) | 2-Oxobutanoate + Hydroxy ethyl Thiamin diphosphate <=> (S)-2-Aceto-2-hydroxybutanoate + Thiamine diphosphate | cytosol | 2.2.1.6 | 1075078.3.1887_6.peg or 1075078.3.1888_7.peg | -
(S)-2-Aceto-2-hydroxybutanoate isomerase | (S)-2-Aceto-2-hydroxybutanoate <=> (R)-3-Hydroxy-3-methyl-2-oxopentanoate | cytosol | 1.1.1.86, 5.4.99.3 | Staphylococcus_aureus_ST228_15532__.RAST.CDS.1900 | -
(R)-2,3-Dihydroxy-3-methylpentanoate:NADP+ oxidoreductase | (R)-2,3-Dihydroxy-3-methylpentanoate + NADP+ <=> (R)-3-Hydroxy-3-methyl-2-oxopentanoate + H+ + NADPH | cytosol | 1.1.1.86 | Staphylococcus_aureus_ST228_15532__.RAST.CDS.1900 | -
ketol-acid reductoisomerase (2-Acetolactate) | (S)-2-Aceto-2-hydroxybutanoate + H+ + NADPH <=> (R)-2,3-Dihydroxy-3-methylpentanoate + NADP+ | cytosol | 1.1.1.86 | 1075078.3.1889.peg | -
Dihydroxy-acid dehydratase (2,3-dihydroxy-3-methylpentanoate) | (R)-2,3-Dihydroxy-3-methylpentanoate => 3-methyl-2-oxopentanoate + H2O | cytosol | 4.2.1.9 | 1075078.3.1886.peg | -
Isoleucine Transaminase | 2-Oxoglutarate + L-isoleucine <=> 3-methyl-2-oxopentanoate + L-glutamate | cytosol | 2.6.1.42 | 1075078.3.502_18.peg | -
Leucine Transaminase | 2-Oxoglutarate + L-leucine <=> 4-methyl-2-oxopentanoate + L-glutamate | cytosol | 2.6.1.42, 2.6.1.6, 2.6.1.67 | 1075078.3.502_18.peg | -
Valine Transaminase | 2-Oxoglutarate + L-valine <=> 3-methyl-2-oxobutanoate + L-glutamate | cytosol | 2.6.1.42, 2.6.1.6 | 1075078.3.502_18.peg | -
3-methyl-2-oxobutanoate synthase | 3-Carboxy-3-hydroxy-4-methylpentanoate + CoA + H+ <=> 3-methyl-2-oxobutanoate + Acetyl-CoA + H2O | cytosol | 2.3.3.13, 4.1.3.12 | 1075078.3.1890.peg | -
pyruvatethiamin diphosphate acetaldehydetransferase | H+ + Pyruvate + Thiamine diphosphate => CO2 + Hydroxy ethyl Thiamin diphosphate | cytosol | 2.2.1.6 | Staphylococcus_aureus_ST228_15532__.RAST.CDS.157 or (Staphylococcus_aureus_ST228_15532__.RAST.CDS.1898 and Staphylococcus_aureus_ST228_15532__.RAST.CDS.1899) or Staphylococcus_aureus_ST228_15532__.RAST.CDS.2055 or (Staphylococcus_aureus_ST228_15532__.RAST.CDS.959 and Staphylococcus_aureus_ST228_15532__.RAST.CDS.960) | -
2-Acetolactate pyruvate-lyase (carboxylating) | (S)-2-Acetolactate + Thiamine diphosphate <=> Hydroxy ethyl Thiamin diphosphate + Pyruvate | cytosol | 2.2.1.6 | 1075078.3.1887_6.peg or 1075078.3.1888_7.peg | -
Lipoamide synthase | S-Acetyldihydrolipoamide + Thiamine diphosphate => Hydroxy ethyl Thiamin diphosphate + lipoamide | cytosol | 1.2.4.1 | Staphylococcus_aureus_ST228_15532__.RAST.CDS.960 and Staphylococcus_aureus_ST228_15532__.RAST.CDS.959 | -
(S)-2-methylbutanoyl-CoA:oxygen 2,3-oxidoreductase | 2 2-methylbutanoyl-CoA(4-) + O2 => 2 2-methylcrotonoyl-CoA(4-) + 2 H2O | cytosol | 1.3.8.1 | Staphylococcus_aureus_ST228_15532__.RAST.CDS.144 or Staphylococcus_aureus_ST228_15532__.RAST.CDS.2135 | -
dihydroxy-acid dehydratase (2,3-dihydroxy-3-methylbutanoate) | (R)-2,3-Dihydroxy-3-methylbutanoate => 3-methyl-2-oxobutanoate + H2O | cytosol | 4.2.1.9 | 1075078.3.1886.peg | -
3 hydroxyisobutyrate dehydrogenase | 3-hydroxy-2-methylpropanoate + NAD+ => 2-methyl-3-oxopropanoate + H+ + NADH | cytosol | 1.1.1.31 | Staphylococcus_aureus_ST228_15532__.RAST.CDS.2198 or Staphylococcus_aureus_ST228_15532__.RAST.CDS.201 | -
(2R,3S)-3-methylmalate:NAD+ oxidoreductase | D-erythro-3-Methylmalate + NAD+ => 2-Oxobutanoate + CO2 + NADH | cytosol | - | 1075078.3.1891.peg | -
3-isopropylmalate dehydrogenase (EC 1.1.1.85) | 3-Carboxy-2-hydroxy-4-methylpentanoate + NAD+ <=> 3-Carboxy-4-methyl-2-oxopentanoate + H+ + NADH | cytosol | 1.1.1.85 | 1075078.3.1891.peg | -
2-Oxo-4-methyl-3-carboxypentanoate decarboxylation | 3-Carboxy-4-methyl-2-oxopentanoate + H+ => 4-methyl-2-oxopentanoate + CO2 | cytosol | 1.1.1.85 | - | -
3-isopropylmalate dehydratase | 3-Carboxy-2-hydroxy-4-methylpentanoate <=> 2-Isopropylmaleate + H2O | cytosol | 4.2.1.33 | 1075078.3.1892_15.peg or 1075078.3.1893_16.peg | -
2-isopropylmalate hydratase | 2-Isopropylmaleate + H2O <=> 3-Carboxy-3-hydroxy-4-methylpentanoate | cytosol | 4.2.1.33 | 1075078.3.1892_15.peg or 1075078.3.1893_16.peg | -
ketol-acid reductoisomerase (2,3-dihydroxy-3-methylbutanoate) | (R)-2,3-Dihydroxy-3-methylbutanoate + NADP+ <=> (S)-2-Acetolactate + H+ + NADPH | cytosol | 1.1.1.86 | 1075078.3.1889.peg | -
(S)-2-Acetolactate isomerase | (S)-2-Acetolactate <=> 2-Oxo-3-hydroxyisovalerate | cytosol | 5.4.99.3, 1.1.1.86 | 1075078.3.1889.peg | -
ketol-acid reductoisomerase (2,3-dihydroxy-3-methylbutanoate) | (R)-2,3-Dihydroxy-3-methylbutanoate + NADP+ <=> 2-Oxo-3-hydroxyisovalerate + H+ + NADPH | cytosol | 1.1.1.86 | 1075078.3.1889.peg | -
2-Methylacetyl-CoA thiolase | 2-methylacetoacetyl-CoA(4-) + CoA => Acetyl-CoA + Propanoyl-CoA | cytosol | 2.3.1.16 | Staphylococcus_aureus_ST228_15532__.RAST.CDS.323 or Staphylococcus_aureus_ST228_15532__.RAST.CDS.200 or Staphylococcus_aureus_ST228_15532__.RAST.CDS.529 | -

Genes: Staphylococcus_aureus_ST228_15532__.RAST.CDS.1900, Staphylococcus_aureus_ST228_15532__.RAST.CDS.1393, Staphylococcus_aureus_ST228_15532__.RAST.CDS.1394, Staphylococcus_aureus_ST228_15532__.RAST.CDS.1395, 1075078.3.1890.peg, 1075078.3.1887_6.peg, 1075078.3.1888_7.peg, Staphylococcus_aureus_ST228_15532__.RAST.CDS.157, Staphylococcus_aureus_ST228_15532__.RAST.CDS.1898, Staphylococcus_aureus_ST228_15532__.RAST.CDS.1899, Staphylococcus_aureus_ST228_15532__.RAST.CDS.2055, Staphylococcus_aureus_ST228_15532__.RAST.CDS.959, Staphylococcus_aureus_ST228_15532__.RAST.CDS.960, Staphylococcus_aureus_ST228_15532__.RAST.CDS.144, Staphylococcus_aureus_ST228_15532__.RAST.CDS.2135, 1075078.3.1889.peg, 1075078.3.1886.peg, Staphylococcus_aureus_ST228_15532__.RAST.CDS.2198, Staphylococcus_aureus_ST228_15532__.RAST.CDS.201, 1075078.3.502_18.peg, 1075078.3.1891.peg, 1075078.3.1892_15.peg, 1075078.3.1893_16.peg, Staphylococcus_aureus_ST228_15532__.RAST.CDS.323, Staphylococcus_aureus_ST228_15532__.RAST.CDS.200, Staphylococcus_aureus_ST228_15532__.RAST.CDS.529